Phenazine biosynthesis - Methylobacterium sp. CLZ
KEGG pathway mecl00405
Organism: Methylobacterium sp. CLZ (Prokaryotes > Bacteria > Alphaproteobacteria > Methylobacterium)
Projected from a reference pathway through KEGG orthologs, so not all of it need apply to this organism.
Only part of this genome's gene assignments is listed here.
Class: Metabolism > Biosynthesis of other secondary metabolites

Reactions:
- (5S,6S)-6-Amino-5-hydroxycyclohexa-1,3-diene-1-carboxylate <=> (1R,6S)-6-Amino-5-oxocyclohex-2-ene-1-carboxylate (R09707, EC 5.3.3.17). Catalysed by trans-2,3-dihydro-3-hydroxyanthranilate isomerase: CLZ_12135.
- Chorismate => Anthranilate. Chorismate + L-Glutamine <=> Anthranilate + Pyruvate + L-Glutamate (R00986, EC 4.1.3.27). Catalysed by anthranilate synthase component I: trpE (CLZ_23435); anthranilate synthase component II: CLZ_23440.
